One subsystem of AGORA2 Escherichia coli 10 0821, a genome-scale metabolic model of Escherichia coli 10 0821, version 2.01: 20 reactions and 17 genes.

reaction | equation | compartment | EC | gene rule | PMID
1-deoxy-D-xylulose 5-phosphate synthase | Glyceraldehyde 3-phosphate + H+ + Pyruvate → CO2 + 1-deoxy-D-xylulose 5-phosphate | cytosol | 4.1.3.37 | 1005469.3.729.peg | -
1-deoxy-D-xylulose reductoisomerase, reversible | 1-deoxy-D-xylulose 5-phosphate + H+ + NADPH ⇌ 2-C-methyl-D-erythritol 4-phosphate + NADP+ | cytosol | 1.1.1.267 | BD73_RS21680 or WP_000811924.1 | -
2-C-methyl-D-erythritol 4-phosphate cytidylyltransferase | 2-C-methyl-D-erythritol 4-phosphate + CTP + H+ → 4-(cytidine 5-diphospho)-2-C-methyl-D-erythritol + Diphosphate | cytosol | 2.7.7.60 | BD73_RS07900 or WP_000246158.1 | -
4-(cytidine 5-diphospho)-2-C-methyl-D-erythritol kinase | 4-(cytidine 5-diphospho)-2-C-methyl-D-erythritol + ATP → 2-phospho-4-(cytidine 5-diphospho)-2-C-methyl-D-erythritol + ADP + H+ | cytosol | 2.7.1.148 | BD73_RS15485 | -
2-C-methyl-D-erythritol 2,4-cyclodiphosphate synthase | 2-phospho-4-(cytidine 5-diphospho)-2-C-methyl-D-erythritol → 2-C-methyl-D-erythritol 2,4-cyclodiphosphate + CMP | cytosol | 4.6.1.12 | BD73_RS07905 or WP_001219242.1 | -
2C-methyl-D-erythritol 2,4 cyclodiphosphate dehydratase | 2-C-methyl-D-erythritol 2,4-cyclodiphosphate + NADH → 1-hydroxy-2-methyl-2-(E)-butenyl 4-diphosphate + H2O + NAD+ | cytosol | 1.17.7.1 | BD73_RS08920 | -
1-hydroxy-2-methyl-2-(E)-butenyl 4-diphosphate reductase (dmpp) | 1-hydroxy-2-methyl-2-(E)-butenyl 4-diphosphate + H+ + NADH → Dimethylallyl diphosphate + H2O + NAD+ | cytosol | 1.17.1.2 | BD73_RS22375 or WP_001166395.1 | -
Dimethylallyl-diphosphate:aspulvinone-E dimethylallyltransferase | Aspulvinone E + 2 Dimethylallyl diphosphate ⇌ Aspulvinone H + 2 Diphosphate | cytosol | - | BD73_RS01755 | -
4-hydroxy-3-methylbut-2-enyl diphosphate reductase (NADP), reversible | 1-hydroxy-2-methyl-2-(E)-butenyl 4-diphosphate + H+ + NADPH ⇌ Dimethylallyl diphosphate + H2O + NADP+ | cytosol | 1.17.1.2 | WP_001166395.1 or BD73_RS22375 | -
dimethylallyl-diphosphate:leachianone-G 2-dimethylallyltransferase | Dimethylallyl diphosphate + Leachianone G ⇌ Diphosphate + Sophoraflavanone G | cytosol | - | BD73_RS01090 | -
dimethylallyl-diphosphate:naringenin 8-dimethylallyltransferase | Dimethylallyl diphosphate + Naringenin ⇌ Flavaprenin + Diphosphate | cytosol | - | BD73_RS02445 | -
1-hydroxy-2-methyl-2-(E)-butenyl 4-diphosphate reductase (ipdp) | 1-hydroxy-2-methyl-2-(E)-butenyl 4-diphosphate + H+ + NADH → H2O + Isopentenyl diphosphate + NAD+ | cytosol | 1.17.1.2 | BD73_RS22375 or WP_001166395.1 | -
geranylgeranyltranstransferase | 2-trans,6-trans,10-trans-geranylgeranyl diphosphate(3-) + Isopentenyl diphosphate → all-trans-Pentaprenyl diphosphate + Diphosphate | cytosol | 2.5.1.81 | WP_001047341.1 or BD73_RS05750 | -
trans-pentaprenyltranstransferase | Isopentenyl diphosphate + all-trans-Pentaprenyl diphosphate → all-trans-Hexaprenyl diphosphate + Diphosphate | cytosol | 2.5.1.90 | BD73_RS05750 or WP_001047341.1 | -
trans-hexaprenyltranstransferase | all-trans-Hexaprenyl diphosphate + Isopentenyl diphosphate → all-trans-Heptaprenyl diphosphate + Diphosphate | cytosol | 2.5.1.30 | WP_001047341.1 or BD73_RS05750 | -
all-trans-Heptaprenyltransferase | all-trans-Heptaprenyl diphosphate + Isopentenyl diphosphate → all-trans-Octaprenyl diphosphate + Diphosphate | cytosol | 2.5.1.90 | WP_001047341.1 or BD73_RS05750 | -
prenyl transferase | Farnesyl diphosphate + 4 Isopentenyl diphosphate → all-trans-Heptaprenyl diphosphate + 4 Diphosphate | cytosol | 2.5.1.30 | - | -
isopentenyl-diphosphateNAD(P)+ oxidoreductase | 1-hydroxy-2-methyl-2-(E)-butenyl 4-diphosphate + H+ + NADPH → H2O + Isopentenyl diphosphate + NADP+ | cytosol | 1.17.1.2 | BD73_RS22375 or WP_001166395.1 | -
S-prenyl-L-cysteine:oxygen oxidoreductase | H2O + O2 + Prenyl-L-cysteine → L-cysteine + Hydrogen peroxide + Prenal | cytosol | - | WP_001301936.1 | -
solanesyl-diphosphate:4-hydroxybenzoate nonaprenyltransferase | 4-hydroxybenzoate + all-trans-Nonaprenyl diphosphate; solanesyl diphosphate ⇌ Nonaprenyl-4-hydroxybenzoate + Diphosphate | cytosol | - | BD73_RS01755 | -

Subsystem: Terpenoid backbone biosynthesis